Glycine, serine and threonine metabolism in Desulfovibrio salexigens (strain ATCC 14822 / DSM 2638 / NCIB 8403 / VKM B-1763)
Subsystem of Path2Models BMID000000141452, a genome-scale metabolic model of Desulfovibrio salexigens (strain ATCC 14822 / DSM 2638 / NCIB 8403 / VKM B-1763). It holds 30 reactions and 52 genes.
The model assigns no subsystems; reactions are grouped by the KEGG pathway of their KEGG reaction, so a group may be only a fragment of its pathway. Arrows are two-way because the pipeline did not curate directions.

1. ATP:L-aspartate 4-phosphotransferase (MNXR861_i), EC 2.7.2.4
   ATP + L-aspartate(1-) <-> 4-phosphonato-L-aspartic acid(2-) + ADP  (intracellular)
   Genes: Desal_1997 or MetaCyc_GHES_915_MONOMER or MetaCyc_GHES_2032_MONOMER

2. L-Aspartate-4-semialdehyde:NADP+ oxidoreductase (phosphorylating) (MNXR832_i), EC 1.2.1.11
   H(+) + 4-phosphonato-L-aspartic acid(2-) + NADPH <-> L-aspartate 4-semialdehyde + NADP(+) + phosphate  (intracellular)
   Genes: Desal_2301 or MetaCyc_GHES_2350_MONOMER

3. L-Homoserine:NAD+ oxidoreductase (MNXR3044_i), EC 1.1.1.3
   H(+) + NADH(2-) + L-aspartate 4-semialdehyde <-> L-homoserine zwitterion + NAD(+)  (intracellular)
   Genes: Desal_2440

4. ATP:L-homoserine O-phosphotransferase (MNXR3047_i), EC 2.7.1.39
   H(+) + O-phosphonato-L-homoserine(2-) + ADP <-> ATP + L-homoserine zwitterion  (intracellular)
   Genes: Desal_0253

5. L-homoserine:NADP+ oxidoreductase (MNXR3045_i), EC 1.1.1.3
   H(+) + L-aspartate 4-semialdehyde + NADPH <-> L-homoserine zwitterion + NADP(+)  (intracellular)
   Genes: Desal_2440 or MetaCyc_GHES_2489_MONOMER

6. D-Glycerate:NADP+ 2-oxidoreductase (MNXR3016_i), EC 1.1.1.79, 1.1.1.81, 1.1.1.92
   H(+) + 3-hydroxypyruvate + NADPH <-> D-glycerate + NADP(+)  (intracellular)
   Genes: Desal_0037 or Desal_2628

7. D-Glycerate:NAD+ 2-oxidoreductase (MNXR2769_i), EC 1.1.1.26, 1.1.1.29, 1.1.1.79, 1.1.1.81
   H(+) + NADH(2-) + 3-hydroxypyruvate <-> D-glycerate + NAD(+)  (intracellular)
   Genes: Desal_2628 or Desal_0037

8. ATP:(R)-glycerate 3-phosphotransferase (MNXR2756_i), EC 2.7.1.31
   H(+) + 3-phospho-D-glycerate + ADP <-> D-glycerate + ATP  (intracellular)
   Genes: MetaCyc_GHES_37_MONOMER

9. L-threonine:NAD+ oxidoreductase (MNXR5057_i), EC 1.1.1.103
   2 H(+) + NADH(2-) + L-2-amino-3-oxobutanoate <-> L-threonine zwitterion + NAD(+)  (intracellular)
   Genes: Desal_2896 or MetaCyc_GHES_2966_MONOMER

10. dihydrolipoylprotein:NAD+ oxidoreductase (MNXR2572_i), EC 1.8.1.4
   H(+) + NADH(2-) + lipoylprotein <-> dihydrolipoylprotein + NAD(+)  (intracellular)
   Genes: Desal_2997 or Desal_3027

11. S-aminomethyldihydrolipoylprotein:(6S)-tetrahydrofolate aminomethyltransferase (ammonia-forming) (MNXR55550_i), EC 2.1.2.10
   NH4(+) + dihydrolipoylprotein + (6R)-5,10-methylenetetrahydrofolate <-> (6S)-5,6,7,8-tetrahydrofolate + S(8)-aminomethyldihydrolipoylprotein  (intracellular)
   Genes: Desal_1927 or Desal_0657 or Desal_1305

12. glycine:lipoylprotein oxidoreductase (decarboxylating and acceptor-aminomethylating) (MNXR55549_i), EC 1.4.4.2
   CO(2) + S(8)-aminomethyldihydrolipoylprotein <-> glycine + lipoylprotein  (intracellular)
   Genes: Desal_2995 or Desal_2996

13. L-Allothreonine acetaldehyde-lyase (MNXR5056_i), EC 4.1.2.48, 4.1.2.49, 4.1.2.5
   glycine + acetaldehyde <-> L-allothreonine zwitterion  (intracellular)
   Genes: Desal_1078

14. 5,10-Methylenetetrahydrofolate:glycine hydroxymethyltransferase (MNXR2619_i), EC 2.1.2.1
   (6R)-5,10-methylenetetrahydrofolate + H2O + glycine <-> L-serine + (6S)-5,6,7,8-tetrahydrofolate  (intracellular)
   Genes: Desal_0657 or Desal_1305 or Desal_1927 or MetaCyc_GHES_1095_MONOMER or MetaCyc_GHES_665_MONOMER or MetaCyc_GHES_1328_MONOMER

15. O-phospho-L-serine phosphohydrolase (MNXR4486_i), EC 3.1.3.2, 3.1.3.26, 3.1.3.3, 3.1.3.8
   H2O + O-phospho-L-serine <-> L-serine + phosphate  (intracellular)
   Genes: Desal_0115 or MetaCyc_GHES_122_MONOMER

16. L-serine ammonia-lyase (MNXR4812_i), EC 4.2.1.13, 4.3.1.15, 4.3.1.17, 4.3.1.19
   NH4(+) + pyruvate <-> L-serine  (intracellular)
   Genes: Desal_0783 or Desal_2312

17. CDP-diacylglycerol:L-serine 3-phosphatidyltransferase (MNXR58187_i), EC 2.7.8.8
   H(+) + CMP + 3-sn-phosphatidyl-L-serine <-> a CDP-diacylglycerol + L-serine  (intracellular)
   Genes: Desal_1581 or MetaCyc_GHES_1606_MONOMER

18. L-serine hydro-lyase [adding 1-C-(indol-3-yl)glycerol 3-phosphate; L-tryptophan and glyceraldehyde-3-phosphate-forming] (MNXR5139_i), EC 4.2.1.20
   H2O + D-glyceraldehyde 3-phosphate + L-tryptophan zwitterion <-> L-serine + (1S,2R)-1-C-(indol-3-yl)glycerol 3-phosphate(2-)  (intracellular)
   Genes: Desal_3010 or Desal_3054 or Desal_3055 or MetaCyc_GHES_3082_MONOMER or MetaCyc_GHES_3132_MONOMER or MetaCyc_GHES_3131_MONOMER

19. L-Serine:glyoxylate aminotransferase (MNXR5465_i), EC 2.6.1.45
   L-serine + glyoxylate <-> glycine + 3-hydroxypyruvate  (intracellular)
   Genes: Desal_0657 or Desal_1305

20. L-threonine acetaldehyde-lyase (glycine-forming) (MNXR5055_i), EC 4.1.2.48, 4.1.2.5
   glycine + acetaldehyde <-> L-threonine zwitterion  (intracellular)
   Genes: Desal_1078 or MetaCyc_GHES_1095_MONOMER

21. O-phospho-L-homoserine phosphate-lyase (adding water;L-threonine-forming) (MNXR5064_i), EC 4.2.3.1, 4.2.99.2
   O-phosphonato-L-homoserine(2-) + H2O <-> L-threonine zwitterion + phosphate  (intracellular)
   Genes: Desal_2029 or MetaCyc_GHES_2064_MONOMER

22. L-threonine ammonia-lyase (2-oxobutanoate-forming) (MNXR5058_i), EC 4.3.1.19
   NH4(+) + 2-oxobutanoate <-> L-threonine zwitterion  (intracellular)

23. Acetyl-CoA:glycine C-acetyltransferase (MNXR2743_i), EC 2.3.1.29, 2.3.1.37
   H(+) + CoA + L-2-amino-3-oxobutanoate <-> acetyl-CoA(4-) + glycine  (intracellular)
   Genes: Desal_2895 or MetaCyc_GHES_2965_MONOMER

24. L-serine hydro-lyase (adding homocysteine; L-cystathionine-forming) (MNXR1363_i), EC 4.2.1.22
   H2O + L-cystathionine dizwitterion <-> homocysteine zwitterion + L-serine  (intracellular)
   Genes: MetaCyc_GHES_143_MONOMER or MetaCyc_GHES_2932_MONOMER

25. Trimethylaminoacetate:L-homosysteine S-methyltransferase (MNXR949_i), EC 2.1.1.5
   homocysteine zwitterion + betaine <-> N,N-dimethylglycine zwitterion + L-methionine zwitterion  (intracellular)
   Genes: Desal_0813 or Desal_3661

26. 3-Phospho-D-glycerate:NAD+ 2-oxidoreductase (MNXR4184_i), EC 1.1.1.95
   H(+) + NADH(2-) + 3-phospho-hydroxypyruvate <-> 3-phospho-D-glycerate + NAD(+)  (intracellular)

27. 2-Phospho-D-glycerate 2,3-phosphomutase (MNXR4195_i), EC 5.4.2.1, 5.4.2.4
   3-phospho-D-glycerate <-> 2-phospho-D-glycerate  (intracellular)
   Genes: Desal_0290 or Desal_1763 or Desal_2441 or Desal_2491 or MetaCyc_GHES_297_MONOMER or MetaCyc_GHES_1789_MONOMER or MetaCyc_GHES_2540_MONOMER or MetaCyc_GHES_2490_MONOMER

28. 3-Phosphoserine:2-oxoglutarate aminotransferase (MNXR32268_i), EC 2.6.1.52
   2-oxoglutarate + O-phospho-L-serine <-> 3-phospho-hydroxypyruvate + L-glutamate  (intracellular)

29. L-cystathionine cysteine-lyase (deaminating; 2-oxobutanoate-forming) (MNXR1358_i), EC 4.4.1.1
   H2O + L-cystathionine dizwitterion <-> NH4(+) + 2-oxobutanoate + L-cysteine zwitterion  (intracellular)
   Genes: MetaCyc_GHES_143_MONOMER

30. aminoacetone:oxygen oxidoreductase(deaminating) (MNXR314_i), EC 1.4.3.21, 1.4.3.4
   NH4(+) + hydrogen peroxide + methylglyoxal <-> ammonioacetone + H2O + dioxygen  (intracellular)

Genes: Desal_0290, Desal_1763, Desal_2441, Desal_2491, MetaCyc_GHES_297_MONOMER, MetaCyc_GHES_1789_MONOMER, MetaCyc_GHES_2540_MONOMER, MetaCyc_GHES_2490_MONOMER, Desal_2628, Desal_0037, Desal_1078, Desal_1997, MetaCyc_GHES_915_MONOMER, MetaCyc_GHES_2032_MONOMER, Desal_0115, MetaCyc_GHES_122_MONOMER, Desal_0657, Desal_1305, Desal_1927, MetaCyc_GHES_1095_MONOMER, MetaCyc_GHES_665_MONOMER, MetaCyc_GHES_1328_MONOMER, Desal_2029, MetaCyc_GHES_2064_MONOMER, Desal_2896, MetaCyc_GHES_2966_MONOMER, Desal_2895, MetaCyc_GHES_2965_MONOMER, Desal_2301, MetaCyc_GHES_2350_MONOMER, Desal_0783, Desal_2312, Desal_0253, Desal_2995, Desal_2996, Desal_2440, MetaCyc_GHES_2489_MONOMER, Desal_2997, Desal_3027, Desal_1581, MetaCyc_GHES_1606_MONOMER, Desal_3010, Desal_3054, Desal_3055, MetaCyc_GHES_3082_MONOMER, MetaCyc_GHES_3132_MONOMER, MetaCyc_GHES_3131_MONOMER, Desal_0813, Desal_3661, MetaCyc_GHES_143_MONOMER, MetaCyc_GHES_2932_MONOMER, MetaCyc_GHES_37_MONOMER